# Cardiolipin Biosynthesis CL(a-13:0/i-19:0/i-14:0/i-21:0)[rac] (SMP0576548)

Organism: Bos taurus
Category: Metabolite Pathway / Metabolic
Propagated by homology from SMP0467982

## Description
Cardiolipin (CL) is an important component of the inner mitochondrial membrane where it constitutes about 20% of the total lipid composition. It is essential for the optimal function of numerous enzymes that are involved in mitochondrial energy metabolism (Wikipedia). Cardiolipin biosynthesis occurs mainly in the mitochondria, but there also exists an alternative synthesis route for CDP-diacylglycerol that takes place in the endoplasmic reticulum. This second route may supplement this pathway. All membrane-localized enzymes are coloured dark green in the image. First, dihydroxyacetone phosphate (or glycerone phosphate) from glycolysis is used by the cytosolic enzyme glycerol-3-phosphate dehydrogenase [NAD(+)] to synthesize sn-glycerol 3-phosphate. Second, the mitochondrial outer membrane enzyme glycerol-3-phosphate acyltransferase esterifies an acyl-group to the sn-1 position of sn-glycerol 3-phosphate to form 1-acyl-sn-glycerol 3-phosphate (lysophosphatidic acid or LPA). Third, the enzyme 1-acyl-sn-glycerol-3-phosphate acyltransferase converts LPA into phosphatidic acid (PA or 1,2-diacyl-sn-glycerol 3-phosphate) by esterifying an acyl-group to the sn-2 position of the glycerol backbone. PA is then transferred to the inner mitochondrial membrane to continue cardiolipin synthesis. Fourth, magnesium-dependent phosphatidate cytidylyltransferase catalyzes the conversion of PA into CDP-diacylglycerol. Fifth, CDP-diacylglycerol--glycerol-3-phosphate 3-phosphatidyltransferase synthesizes phosphatidylglycerophosphate (PGP). Sixth, phosphatidylglycerophosphatase and protein-tyrosine phosphatase dephosphorylates PGP to form phosphatidylglycerol (PG). Last, cardiolipin synthase catalyzes the synthesis of cardiolipin by transferring a phosphatidyl group from a second CDP-diacylglycerol to PG. It requires a divalent metal cation cofactor.

## Reactions among these elements
1. Dihydroxyacetone phosphate + NADH => Glycerol 3-phosphate + NAD; enzyme: Glycerol-3-phosphate dehydrogenase [NAD(+)], cytoplasmic (GPD1)
2. Anteisotridecanoyl-CoA + Glycerol 3-phosphate => Coenzyme A + LysoPA(a-13:0/0:0); enzyme: Glycerol-3-phosphate acyltransferase
3. LysoPA(a-13:0/0:0) + Isononadecanoyl-CoA => PA(a-13:0/i-19:0) + Coenzyme A; enzyme: 1-Acyl-sn-glycerol-3-phosphate acyltransferase epsilon
4. Cytidine triphosphate + PA(a-13:0/i-19:0) => Pyrophosphate + CDP-DG(a-13:0/i-19:0); enzyme: Phosphatidate cytidylyltransferase 2
5. CDP-DG(a-13:0/i-19:0) + Glycerol 3-phosphate => PGP(a-13:0/i-19:0) + Cytidine monophosphate; enzyme: CDP-diacylglycerol--glycerol-3-phosphate 3-phosphatidyltransferase, mitochondrial

## Proteins
Glycerol-3-phosphate dehydrogenase [NAD(+)], cytoplasmic (GPD1, Q5EA88); Glycerol-3-phosphate dehydrogenase [NAD(+)], cytoplasmic (GPD1, Q2HJE6); Phosphatidate cytidylyltransferase 2 (CDS2, A0JNC1); CDP-diacylglycerol--glycerol-3-phosphate 3-phosphatidyltransferase, mitochondrial (PGS1, Q2KJ28); Glycerol-3-phosphate acyltransferase; 1-Acyl-sn-glycerol-3-phosphate acyltransferase epsilon; Phosphatidylglycerophosphatase and protein-tyrosine phosphatase 1; Cardiolipin synthase

## Genes in the diagram
GPAM, AGPAT4, PTPMT1, CRLS1

## Metabolites
Anteisotridecanoyl-CoA; CDP-DG(a-13:0/i-19:0); CDP-DG(i-14:0/i-21:0); Coenzyme A; Cytidine monophosphate; Cytidine triphosphate; Dihydroxyacetone phosphate; Glycerol 3-phosphate; Hydrogen Ion; Isononadecanoyl-CoA; LysoPA(a-13:0/0:0); NAD; NADH; PA(a-13:0/i-19:0); PG(16:0/16:0); PGP(a-13:0/i-19:0); Phosphate; Pyrophosphate; Water

## References
PMID 16305752, PMID 16276094, PMID 19393038